One subsystem of AGORA 1.03 Escherichia albertii KF1, a genome-scale metabolic model of Escherichia albertii KF1: 13 reactions and 12 genes.

reaction | equation | compartment | EC | gene rule | PMID
ATP:Pantothenate 4-Phosphotransferase | ATP + pantetheine <-> ADP + H+ + Pantetheine 4-phosphate | cytosol | - | g.214925.CDS.2256 or g.214925.CDS.3586 | -
Phosphopantetheine Adenylyltransferase (Ec 2.7.7.3) | ATP + H+ + Pantetheine 4-phosphate -> Dephospho-CoA + Diphosphate | cytosol | - | g.214925.CDS.2820 | -
Dephospho Coenzyme A Kinase | ATP + Dephospho-CoA -> ADP + CoA + H+ | cytosol | 2.7.1.24 | g.214925.CDS.1184 | -
2 dehydropantoate formaldehyde lyase 3 methyl 2 oxobutanoate forming | 2-Dehydropantoate <-> 3-methyl-2-oxobutanoate + formaldehyde | cytosol | - | g.214925.CDS.2528 | -
3-methyl-2-oxobutanoate hydroxymethyltransferase | 3-methyl-2-oxobutanoate + H2O + 5,10-Methylenetetrahydrofolate -> 2-Dehydropantoate + 5,6,7,8-Tetrahydrofolate | cytosol | 2.1.2.11 | g.214925.CDS.1495 or g.214925.CDS.2528 | -
2 dehydropantoate 2 reductase | 2-Dehydropantoate + H+ + NADPH <-> NADP+ + (R)-Pantoate | cytosol | - | g.214925.CDS.2579 or g.214925.CDS.1383 or g.214925.CDS.1383 | -
pantothenate synthase | beta-alanine + ATP + (R)-Pantoate -> AMP + H+ + (R)-Pantothenate + Diphosphate | cytosol | 6.3.2.1 | g.214925.CDS.1475 | -
Pantothenate Kinase | ATP + (R)-Pantothenate -> D-4-Phosphopantothenate + ADP + H+ | cytosol | 2.7.1.33 | (g.214925.CDS.3586 or g.214925.CDS.2256) or (g.214925.CDS.3586 or g.214925.CDS.2256) | -
Phosphopantothenate-Cysteine Ligase | D-4-Phosphopantothenate + ATP + L-cysteine -> N-((R)-4-Phosphopantothenoyl)-L-cysteine + AMP + H+ + Diphosphate | cytosol | 6.3.2, 6.3.2.5 | g.214925.CDS.2733 | -
Phosphopantothenoylcysteine Decarboxylase | N-((R)-4-Phosphopantothenoyl)-L-cysteine + H+ -> CO2 + Pantetheine 4-phosphate | cytosol | 4.1.1.36 | g.214925.CDS.2733 and g.214925.CDS.2733 | -
(R)-4-Phosphopantothenate:L-Cysteine Ligase Ec:6.3.2.5 | D-4-Phosphopantothenate + CTP + L-cysteine -> N-((R)-4-Phosphopantothenoyl)-L-cysteine + CMP + H+ + Diphosphate | cytosol | - | g.214925.CDS.2733 | -
acyl-carrier protein synthase | apoprotein + CoA -> acyl carrier protein + H+ + adenosine 3,5-bismonophosphate(4-) | cytosol | 2.7.8.7 | g.214925.CDS.2936 | -
[acyl-carrier-protein] phosphodiesterase | acyl carrier protein + H2O -> apoprotein + H+ + Pantetheine 4-phosphate | cytosol | 3.1.4.14 | g.214925.CDS.1735 | -

Subsystem: CoA synthesis